Pathway: Metabolic pathways - Pogona vitticeps (central bearded dragon) (part 4 of 14)
KEGG pathway pvt01100
Organism: Pogona vitticeps (central bearded dragon) (Eukaryotes > Animals > Reptiles > Squamata)
Projected from a reference pathway through KEGG orthologs, so not all of it need apply to this organism.

[Ascorbate biosynthesis, animals, glucose-1P => ascorbate (module M00129, complete in this genome)]
Step 2: UDP-glucose <=> UDP-glucuronate. Reaction R00286 (UGDH), as in step 1 of module M00014.
Step 3: UDP-glucuronate <=> beta-D-Glucuronoside. Reaction R01383 (110070666, 110086102, 110086107, 110086331), as in step 2 of module M00014.
Step 4: beta-D-Glucuronoside <=> D-Glucuronate. Reaction R01478 (GUSB, KL), as in step 3 of module M00014.
Step 5: D-Glucuronate <=> L-Gulonate. Reaction R01481 (AKR1A1), as in step 4 of module M00014.
Step 6: L-Gulonate <=> L-Gulono-1,4-lactone. L-Gulono-1,4-lactone + H2O <=> L-Gulonate (R02933, EC 3.1.1.17). Catalysed by gluconolactonase: 110080695, 110080698.
Step 7: L-Gulono-1,4-lactone => Ascorbate. L-Gulono-1,4-lactone + Oxygen <=> L-xylo-Hexulonolactone + Hydrogen peroxide (R03184, EC 1.1.3.8). Catalysed by L-gulonolactone oxidase: 110089492. Then: Ascorbate <=> L-xylo-Hexulonolactone (R00647). Non-enzymatic. Alternatively: L-Gulono-1,4-lactone + Oxygen <=> Ascorbate + Hydrogen peroxide (R10053, EC 1.1.3.8). Catalysed by L-gulonolactone oxidase: 110089492.

[Tryptophan metabolism, tryptophan => kynurenine => 2-aminomuconate (module M00038, complete in this genome)]
Step 1: L-Tryptophan <=> L-Formylkynurenine. Reaction R00678 (TDO2, IDO2), as in step 1 of module M00912.
Step 2: L-Formylkynurenine <=> L-Kynurenine. Reaction R01959 (AFMID), as in step 2 of module M00912.
Step 3: L-Kynurenine <=> 3-Hydroxy-L-kynurenine. Reaction R01960 (KMO), as in step 3 of module M00912.
Step 4: 3-Hydroxy-L-kynurenine <=> 3-Hydroxyanthranilate. Reaction R02668 (KYNU), as in step 4 of module M00912.
Step 5: 3-Hydroxyanthranilate <=> 2-Amino-3-carboxymuconate semialdehyde. Reaction R02665 (HAAO), as in step 5 of module M00912.
Step 6: 2-Amino-3-carboxymuconate semialdehyde <=> 2-Aminomuconate semialdehyde. 2-Amino-3-carboxymuconate semialdehyde <=> 2-Aminomuconate semialdehyde + CO2 (R04323, EC 4.1.1.45). Catalysed by aminocarboxymuconate-semialdehyde decarboxylase: ACMSD (110071857).
Step 7: 2-Aminomuconate semialdehyde <=> 2-Aminomuconate. 2-Aminomuconate semialdehyde + NAD+ + H2O <=> 2-Aminomuconate + H+ + NADH (R03889, EC 1.2.1.32). Catalysed by aminomuconate-semialdehyde dehydrogenase: ALDH8A1 (110071896).

[C5 isoprenoid biosynthesis, mevalonate pathway (module M00095, complete in this genome)]
Step 1: Acetyl-CoA <=> Acetoacetyl-CoA. Reaction R00238 (ACAT1, ACAT2, ACAA2, HADHB, ACAA1), as in step 28 of module M00087.
Step 2: Acetoacetyl-CoA + Acetyl-CoA <=> (S)-3-Hydroxy-3-methylglutaryl-CoA. (S)-3-Hydroxy-3-methylglutaryl-CoA + CoA <=> Acetyl-CoA + H2O + Acetoacetyl-CoA (R01978, EC 2.3.3.10). Catalysed by hydroxymethylglutaryl-CoA synthase: HMGCS1 (110073904), HMGCS2 (110089842).
Step 3: (S)-3-Hydroxy-3-methylglutaryl-CoA <=> (R)-Mevalonate. (R)-Mevalonate + CoA + 2 NADP+ <=> (S)-3-Hydroxy-3-methylglutaryl-CoA + 2 NADPH + 2 H+ (R02082, EC 1.1.1.34). Catalysed by hydroxymethylglutaryl-CoA reductase (NADPH): HMGCR (110084573).
Step 4: (R)-Mevalonate <=> (R)-5-Phosphomevalonate. ATP + (R)-Mevalonate <=> ADP + (R)-5-Phosphomevalonate (R02245, EC 2.7.1.36). Catalysed by mevalonate kinase: MVK (110083451).
Step 5: (R)-5-Phosphomevalonate <=> (R)-5-Diphosphomevalonate. ATP + (R)-5-Phosphomevalonate <=> ADP + (R)-5-Diphosphomevalonate (R03245, EC 2.7.4.2). Catalysed by phosphomevalonate kinase: PMVK (110081038).
Step 6: (R)-5-Diphosphomevalonate <=> Isopentenyl diphosphate. ATP + (R)-5-Diphosphomevalonate <=> ADP + Orthophosphate + Isopentenyl diphosphate + CO2 (R01121, EC 4.1.1.33). Catalysed by diphosphomevalonate decarboxylase: MVD (110076355).
Step 7: Isopentenyl diphosphate <=> Dimethylallyl diphosphate (R01123, EC 5.3.3.2). Catalysed by isopentenyl-diphosphate Delta-isomerase: IDI1 (110071890).

[Steroid hormone biosynthesis, cholesterol => pregnenolone => progesterone (module M00107, complete in this genome)]
Step 1: Cholesterol <=> 20alpha-Hydroxycholesterol. Cholesterol + Oxygen + 2 H+ + 2 Reduced adrenal ferredoxin <=> 20alpha-Hydroxycholesterol + H2O + 2 Oxidized adrenal ferredoxin (R01454, EC 1.14.15.6). Catalysed by cholesterol monooxygenase (side-chain-cleaving): CYP11A1 (110084450).
Step 2: 20alpha-Hydroxycholesterol <=> 20alpha,22beta-Dihydroxycholesterol. 20alpha-Hydroxycholesterol + Oxygen + 2 Reduced adrenal ferredoxin + 2 H+ <=> 20alpha,22beta-Dihydroxycholesterol + H2O + 2 Oxidized adrenal ferredoxin (R04854, EC 1.14.15.6). Catalysed by cholesterol monooxygenase (side-chain-cleaving): CYP11A1.
Step 3: From the substrate of step 1: Cholesterol <=> 22(R)-Hydroxycholesterol. Cholesterol + Oxygen + 2 Reduced adrenal ferredoxin + 2 H+ <=> 22(R)-Hydroxycholesterol + H2O + 2 Oxidized adrenal ferredoxin (R02723, EC 1.14.15.6). Catalysed by cholesterol monooxygenase (side-chain-cleaving): CYP11A1.
Step 4: 22(R)-Hydroxycholesterol <=> 20alpha,22beta-Dihydroxycholesterol. 22(R)-Hydroxycholesterol + Oxygen + 2 Reduced adrenal ferredoxin + 2 H+ <=> 20alpha,22beta-Dihydroxycholesterol + H2O + 2 Oxidized adrenal ferredoxin (R04855, EC 1.14.15.6). Catalysed by cholesterol monooxygenase (side-chain-cleaving): CYP11A1.
Step 5: 20alpha,22beta-Dihydroxycholesterol <=> Pregnenolone. 20alpha,22beta-Dihydroxycholesterol + Oxygen + 2 Reduced adrenal ferredoxin + 2 H+ <=> 4-Methylpentanal + Pregnenolone + 2 H2O + 2 Oxidized adrenal ferredoxin (R03933, EC 1.14.15.6). Catalysed by cholesterol monooxygenase (side-chain-cleaving): CYP11A1.
Step 6: Pregnenolone <=> Progesterone. Pregnenolone + NAD+ <=> Progesterone + NADH + H+ (R02216, EC 1.1.1.145, 5.3.3.1). Catalysed by 3beta-hydroxy-Delta5-steroid dehydrogenase / steroid Delta-isomerase: 110076926.

[C19/C18-Steroid hormone biosynthesis, pregnenolone => androstenedione => estrone (module M00110, complete in this genome)]
Step 1: Pregnenolone <=> 17alpha-Hydroxypregnenolone. Reaction R03783 (CYP17A1), as in step 1 of module M00977.
Step 2: 17alpha-Hydroxypregnenolone <=> Dehydroepiandrosterone. 17alpha-Hydroxypregnenolone + [Reduced NADPH---hemoprotein reductase] + Oxygen <=> Dehydroepiandrosterone + Acetate + [Oxidized NADPH---hemoprotein reductase] + H2O (R08517, EC 1.14.14.32). Catalysed by steroid 17alpha-monooxygenase / 17alpha-hydroxyprogesterone deacetylase: CYP17A1.
Step 3: Dehydroepiandrosterone <=> Androstenedione. Dehydroepiandrosterone + NAD+ <=> Androstenedione + NADH + H+ (R01837, EC 1.1.1.145, 5.3.3.1). Catalysed by 3beta-hydroxy-Delta5-steroid dehydrogenase / steroid Delta-isomerase: 110076926.
Step 4: Androstenedione <=> 19-Hydroxyandrost-4-ene-3,17-dione. Androstenedione + [Reduced NADPH---hemoprotein reductase] + Oxygen <=> 19-Hydroxyandrost-4-ene-3,17-dione + [Oxidized NADPH---hemoprotein reductase] + H2O (R01840, EC 1.14.14.14). Catalysed by aromatase: CYP19A1 (110077216).
Step 5: 19-Hydroxyandrost-4-ene-3,17-dione <=> 19-Oxoandrost-4-ene-3,17-dione. 19-Hydroxyandrost-4-ene-3,17-dione + [Reduced NADPH---hemoprotein reductase] + Oxygen <=> 19-Oxoandrost-4-ene-3,17-dione + [Oxidized NADPH---hemoprotein reductase] + 2 H2O (R04759, EC 1.14.14.14). Catalysed by aromatase: CYP19A1.
Step 6: 19-Oxoandrost-4-ene-3,17-dione <=> Estrone. 19-Oxoandrost-4-ene-3,17-dione + Oxygen + [Reduced NADPH---hemoprotein reductase] <=> Estrone + Formate + [Oxidized NADPH---hemoprotein reductase] + H2O (R02351, EC 1.14.14.14). Catalysed by aromatase: CYP19A1.

[Pyrimidine degradation, uracil => beta-alanine, thymine => 3-aminoisobutanoate (module M00046, complete in this genome)]
Step 1: Uracil <=> 5,6-Dihydrouracil. 5,6-Dihydrouracil + NADP+ <=> Uracil + NADPH + H+ (R00978, EC 1.3.1.2). Catalysed by dihydropyrimidine dehydrogenase (NADP+): DPYD (110083089).
Step 2: 5,6-Dihydrouracil <=> 3-Ureidopropionate. 5,6-Dihydrouracil + H2O <=> 3-Ureidopropionate (R02269, EC 3.5.2.2). Catalysed by dihydropyrimidinase: DPYS (110073819).
Step 3: 3-Ureidopropionate <=> beta-Alanine. 3-Ureidopropionate + H2O <=> beta-Alanine + CO2 + Ammonia (R00905, EC 3.5.1.6). Catalysed by beta-ureidopropionase: UPB1 (110081956).
Step 4: New starting compound: Thymine <=> (R)-5,6-Dihydrothymine. (R)-5,6-Dihydrothymine + NADP+ <=> Thymine + NADPH + H+ (R01415, EC 1.3.1.2). Catalysed by dihydropyrimidine dehydrogenase (NADP+): DPYD.
Step 5: (R)-5,6-Dihydrothymine <=> (R)-3-Ureidoisobutyrate. (R)-5,6-Dihydrothymine + H2O <=> (R)-3-Ureidoisobutyrate (R03055, EC 3.5.2.2). Catalysed by dihydropyrimidinase: DPYS.
Step 6: (R)-3-Ureidoisobutyrate <=> (R)-3-Amino-2-methylpropanoate. (R)-3-Ureidoisobutyrate + H2O <=> (R)-3-Amino-2-methylpropanoate + CO2 + Ammonia (R04666, EC 3.5.1.6). Catalysed by beta-ureidopropionase: UPB1.

[Tyrosine degradation, tyrosine => homogentisate (module M00044, complete in this genome)]
Step 1: L-Tyrosine <=> 3-(4-Hydroxyphenyl)pyruvate. L-Tyrosine + 2-Oxoglutarate <=> 3-(4-Hydroxyphenyl)pyruvate + L-Glutamate (R00734, EC 2.6.1.1, 2.6.1.5). Catalysed by tyrosine aminotransferase: TAT; aspartate aminotransferase, cytoplasmic: GOT1L1 (110075176), GOT1 (110084029); aspartate aminotransferase, mitochondrial: GOT2 (110081318). Alternatively: L-Tyrosine + H2O + Oxygen <=> 3-(4-Hydroxyphenyl)pyruvate + Ammonia + Hydrogen peroxide (R00729, EC 1.4.3.2). Catalysed by L-amino-acid oxidase: 110071372, 110088018, 110088019, 110088021, 110088022.
Step 2: 3-(4-Hydroxyphenyl)pyruvate <=> Homogentisate. 3-(4-Hydroxyphenyl)pyruvate + Oxygen <=> Homogentisate + CO2 (R02521, EC 1.13.11.27). Catalysed by 4-hydroxyphenylpyruvate dioxygenase: HPD (110083879).
Step 3: Homogentisate <=> 4-Maleylacetoacetate. Homogentisate + Oxygen <=> 4-Maleylacetoacetate (R02519, EC 1.13.11.5). Catalysed by homogentisate 1,2-dioxygenase: HGD (110076917).
Step 4: 4-Maleylacetoacetate <=> 4-Fumarylacetoacetate (R03181, EC 5.2.1.2). Catalysed by maleylacetoacetate isomerase: GSTZ1 (110079373).
Step 5: 4-Fumarylacetoacetate <=> Acetoacetate + Fumarate. Acetoacetate + Fumarate <=> 4-Fumarylacetoacetate + H2O (R01364, EC 3.7.1.2). Catalysed by fumarylacetoacetase: FAH (110072956).

[Tetrahydrobiopterin biosynthesis, GTP => BH4 (module M00842, complete in this genome)]
Step 1: GTP <=> Formamidopyrimidine nucleoside triphosphate. GTP + H2O <=> Formamidopyrimidine nucleoside triphosphate (R00428, EC 3.5.4.16). Catalysed by GTP cyclohydrolase IA: GCH1 (110070090), 110080758.
Step 2: Formamidopyrimidine nucleoside triphosphate <=> 2,5-Diaminopyrimidine nucleoside triphosphate. Formamidopyrimidine nucleoside triphosphate + H2O <=> 2,5-Diaminopyrimidine nucleoside triphosphate + Formate (R05046, EC 3.5.4.16). Catalysed by GTP cyclohydrolase IA: GCH1, 110080758.
Step 3: 2,5-Diaminopyrimidine nucleoside triphosphate <=> 2,5-Diamino-6-(5'-triphosphoryl-3',4'-trihydroxy-2'-oxopentyl)-amino-4-oxopyrimidine (R05048, EC 3.5.4.16). Catalysed by GTP cyclohydrolase IA: GCH1, 110080758.
Step 4: 2,5-Diamino-6-(5'-triphosphoryl-3',4'-trihydroxy-2'-oxopentyl)-amino-4-oxopyrimidine <=> 7,8-Dihydroneopterin 3'-triphosphate. 7,8-Dihydroneopterin 3'-triphosphate + H2O <=> 2,5-Diamino-6-(5'-triphosphoryl-3',4'-trihydroxy-2'-oxopentyl)-amino-4-oxopyrimidine (R04639, EC 3.5.4.16). Catalysed by GTP cyclohydrolase IA: GCH1, 110080758.
Step 5: 7,8-Dihydroneopterin 3'-triphosphate <=> 6-Pyruvoyltetrahydropterin. 7,8-Dihydroneopterin 3'-triphosphate <=> 6-Pyruvoyltetrahydropterin + Triphosphate (R04286, EC 4.2.3.12). Catalysed by 6-pyruvoyltetrahydropterin/6-carboxytetrahydropterin synthase: 110078745, 110078754, 110078762.
Step 6: 6-Pyruvoyltetrahydropterin <=> Tetrahydrobiopterin. Tetrahydrobiopterin + 2 NADP+ <=> 6-Pyruvoyltetrahydropterin + 2 NADPH + 2 H+ (R08208, EC 1.1.1.153). Catalysed by sepiapterin reductase: SPR (110079798).

[Pyrimidine deoxyribonucleotide biosynthesis, UDP => dTTP (module M00938, complete in this genome)]
Step 1: UDP <=> dUDP. Reaction R02018 (RRM1, RRM2B, RRM2), as in step 7 of module M00053.
Step 2: dUDP <=> dUTP. Reaction R02331 (110070570, NME7, NME3, NME4, 110090964, NME1, AK9), as in step 8 of module M00053.
Step 3: dUTP <=> dUMP. dUTP + H2O <=> dUMP + Diphosphate (R02100, EC 3.6.1.23). Catalysed by dUTP diphosphatase: DUT (110077255).
Step 4: dUMP <=> dTMP. dUMP + 5,10-Methylenetetrahydrofolate <=> Dihydrofolate + dTMP (R02101, EC 2.1.1.45). Catalysed by thymidylate synthase: TYMS (110079419).
Step 5: dTMP <=> dTDP. ATP + dTMP <=> ADP + dTDP (R02094, EC 2.7.4.9). Catalysed by dTMP kinase: DTYMK (110075274).
Step 6: dTDP <=> dTTP. ATP + dTDP <=> ADP + dTTP (R02093, EC 2.7.4.6). Catalysed by nucleoside-diphosphate kinase: 110070570, NME7, NME3, NME4, 110090964, NME1; adenylate/nucleoside-diphosphate kinase: AK9.

[CMP-Neu5Ac/Neu5Gc biosynthesis, animals, UDP-GlcNAc => CMP-Neu5Ac => CMP-Neu5Gc (module M00955, complete in this genome)]
Step 1: UDP-N-acetyl-alpha-D-glucosamine <=> N-Acetyl-D-mannosamine. UDP-N-acetyl-alpha-D-glucosamine + H2O <=> N-Acetyl-D-mannosamine + UDP (R00414, EC 3.2.1.183). Catalysed by bifunctional UDP-N-acetylglucosamine 2-epimerase / N-acetylmannosamine kinase: 110070094, GNE (110077833).
Step 2: N-Acetyl-D-mannosamine <=> N-Acetyl-D-mannosamine 6-phosphate. ATP + N-Acetyl-D-mannosamine <=> ADP + N-Acetyl-D-mannosamine 6-phosphate (R02705, EC 2.7.1.60). Catalysed by bifunctional UDP-N-acetylglucosamine 2-epimerase / N-acetylmannosamine kinase: 110070094, GNE.
Step 3: N-Acetyl-D-mannosamine 6-phosphate <=> N-Acetylneuraminate 9-phosphate. N-Acetylneuraminate 9-phosphate + Orthophosphate <=> N-Acetyl-D-mannosamine 6-phosphate + Phosphoenolpyruvate + H2O (R04435, EC 2.5.1.56, 2.5.1.57). Catalysed by sialic acid synthase: NANS (110077827).
Step 4: N-Acetylneuraminate 9-phosphate <=> N-Acetylneuraminate. N-Acetylneuraminate 9-phosphate + H2O <=> N-Acetylneuraminate + Orthophosphate (R01805, EC 3.1.3.29). Catalysed by N-acylneuraminate-9-phosphatase: NANP (110083931).
Step 5: N-Acetylneuraminate <=> CMP-N-acetylneuraminate. CTP + N-Acetylneuraminate <=> Diphosphate + CMP-N-acetylneuraminate (R01117, EC 2.7.7.43). Catalysed by N-acylneuraminate/3-deoxy-D-glycero-D-galacto-nononate cytidylyltransferase: CMAS (110091200).
Step 6: CMP-N-acetylneuraminate <=> CMP-N-glycoloylneuraminate. CMP-N-acetylneuraminate + 2 Ferrocytochrome b5 + Oxygen + 2 H+ <=> CMP-N-glycoloylneuraminate + 2 Ferricytochrome b5 + H2O (R01115, EC 1.14.18.2). Catalysed by CMP-N-acetylneuraminate monooxygenase: 110072915.

[C19-Steroid hormone biosynthesis, pregnenolone => testosterone => dihydrotestosterone (module M00976, complete in this genome)]
Step 1: Pregnenolone <=> 17alpha-Hydroxypregnenolone. Reaction R03783 (CYP17A1), as in step 1 of module M00977.
Step 2: 17alpha-Hydroxypregnenolone <=> Dehydroepiandrosterone. Reaction R08517 (CYP17A1), as in step 2 of module M00110.
Step 3: Dehydroepiandrosterone <=> Androstenedione. Reaction R01837 (110076926), as in step 3 of module M00110.
Step 4: Androstenedione <=> Testosterone. Testosterone + NAD+ <=> Androstenedione + NADH + H+ (R01836, EC 1.1.1.239, 1.1.1.51). Catalysed by aldo-keto reductase family 1 member C3: 110070400, 110071420, 110088827; 17beta-estradiol 17-dehydrogenase / 3alpha(17beta)-hydroxysteroid dehydrogenase (NAD+): HSD17B2 (110090097); 17beta-estradiol 17-dehydrogenase / all-trans-retinol dehydrogenase (NAD+) / 3alpha(17beta)-hydroxysteroid dehydrogenase (NAD+): 110071325, 110091362; 17beta-estradiol 17-dehydrogenase / 3alpha(17beta)-hydroxysteroid dehydrogenase (NAD+) / 3-oxoacyl-[acyl-carrier protein] reductase alpha subunit: HSD17B8 (110091148). Alternatively: Testosterone + NADP+ <=> Androstenedione + NADPH + H+ (R01838, EC 1.1.1.51, 1.1.1.64). Catalysed by aldo-keto reductase family 1 member C3: 110070400, 110071420, 110088827; testosterone 17beta-dehydrogenase (NADP+): HSD17B3.
Step 5: Testosterone <=> Dihydrotestosterone. Dihydrotestosterone + NADP+ <=> Testosterone + NADPH + H+ (R02497, EC 1.3.1.22). Catalysed by 3-oxo-5-alpha-steroid 4-dehydrogenase 1: SRD5A1; 3-oxo-5-alpha-steroid 4-dehydrogenase 2: SRD5A2 (110076132); 3-oxo-5-alpha-steroid 4-dehydrogenase 3 / polyprenol reductase: SRD5A3 (110078425).

[C21-Steroid hormone biosynthesis, progesterone => cortisol/cortisone (module M00109, complete in this genome)]
Step 1: Progesterone <=> 17alpha-Hydroxyprogesterone. Progesterone + [Reduced NADPH---hemoprotein reductase] + Oxygen <=> 17alpha-Hydroxyprogesterone + [Oxidized NADPH---hemoprotein reductase] + H2O (R02211, EC 1.14.14.19). Catalysed by steroid 17alpha-monooxygenase / 17alpha-hydroxyprogesterone deacetylase: CYP17A1.
Step 2: 17alpha-Hydroxyprogesterone <=> 11-Deoxycortisol. 17alpha-Hydroxyprogesterone + [Reduced NADPH---hemoprotein reductase] + Oxygen <=> 11-Deoxycortisol + [Oxidized NADPH---hemoprotein reductase] + H2O (R03326, EC 1.14.14.16). Catalysed by steroid 21-monooxygenase: CYP21A2 (110090188).
Step 3: 11-Deoxycortisol <=> Cortisol. 11-Deoxycortisol + 2 Reduced ferredoxin + Oxygen + 2 H+ <=> Cortisol + 2 Oxidized ferredoxin + H2O (R02843, EC 1.14.15.4). Catalysed by steroid 11beta-monooxygenase: 110084842.
Step 4: Cortisol <=> Cortisone. Cortisol + NAD+ <=> Cortisone + NADH + H+ (R02834, EC 1.1.1.-). Catalysed by corticosteroid 11-beta-dehydrogenase isozyme 2: HSD11B2 (110081292). Alternatively: Cortisol + NADP+ <=> Cortisone + NADPH + H+ (R02836, EC 1.1.1.146). Catalysed by corticosteroid 11-beta-dehydrogenase isozyme 1: HSD11B1 (110072366), HSD11B1L (110079276), 110081926.

[Urea cycle (module M00029, complete in this genome)]
Step 1: Ammonia <=> Carbamoyl phosphate. 2 ATP + Ammonia + CO2 + H2O <=> 2 ADP + Orthophosphate + Carbamoyl phosphate (R00149, EC 6.3.4.16). Catalysed by carbamoyl-phosphate synthase (ammonia): CPS1 (110072386).
Step 2: Carbamoyl phosphate + L-Ornithine <=> L-Citrulline. Carbamoyl phosphate + L-Ornithine <=> Orthophosphate + L-Citrulline (R01398, EC 2.1.3.3). Catalysed by ornithine carbamoyltransferase: OTC (110074046).
Step 3: L-Citrulline + L-Aspartate <=> N-(L-Arginino)succinate. ATP + L-Citrulline + L-Aspartate <=> AMP + Diphosphate + N-(L-Arginino)succinate (R01954, EC 6.3.4.5). Catalysed by argininosuccinate synthase: ASS1 (110079638).
Step 4: N-(L-Arginino)succinate <=> L-Arginine + Fumarate. N-(L-Arginino)succinate <=> Fumarate + L-Arginine (R01086, EC 4.3.2.1). Catalysed by argininosuccinate lyase: ASL (110084503).
Step 5: L-Arginine <=> L-Ornithine + Urea. L-Arginine + H2O <=> L-Ornithine + Urea (R00551, EC 3.5.3.1). Catalysed by arginase: ARG2 (110082392), ARG1 (110091418).

[Guanine ribonucleotide biosynthesis, IMP => GDP,GTP (module M00050, complete in this genome)]
Step 1: IMP <=> Xanthosine 5'-phosphate. IMP + NAD+ + H2O <=> Xanthosine 5'-phosphate + NADH + H+ (R01130, EC 1.1.1.205). Catalysed by IMP dehydrogenase: IMPDH2 (110079918), IMPDH1 (110084428).
Step 2: Xanthosine 5'-phosphate <=> GMP. ATP + Xanthosine 5'-phosphate + Ammonia <=> AMP + Diphosphate + GMP (R01230, EC 6.3.5.2). Catalysed by GMP synthase (glutamine-hydrolysing): GMPS (110073086). Alternatively: ATP + Xanthosine 5'-phosphate + L-Glutamine + H2O <=> AMP + Diphosphate + GMP + L-Glutamate (R01231, EC 6.3.5.2). Catalysed by GMP synthase (glutamine-hydrolysing): GMPS.
Step 3: GMP <=> GDP. ATP + GMP <=> ADP + GDP (R00332, EC 2.7.4.8). Catalysed by guanylate kinase: GUK1 (110085105).
Step 4: GDP <=> GTP. ATP + GDP <=> ADP + GTP (R00330, EC 2.7.4.6). Catalysed by nucleoside-diphosphate kinase: 110070570, NME7, NME3, NME4, 110090964, NME1; adenylate/nucleoside-diphosphate kinase: AK9.

[Pyrimidine ribonucleotide biosynthesis, UMP => UDP/UTP,CDP/CTP (module M00052, complete in this genome)]
Step 1: UMP <=> UDP. ATP + UMP <=> ADP + UDP (R00158, EC 2.7.4.14). Catalysed by UMP-CMP kinase: CMPK1 (110086553); UMP-CMP kinase 2, mitochondrial: CMPK2 (110069787).
Step 2: UDP <=> UTP. ATP + UDP <=> ADP + UTP (R00156, EC 2.7.4.6). Catalysed by nucleoside-diphosphate kinase: 110070570, NME7, NME3, NME4, 110090964, NME1; adenylate/nucleoside-diphosphate kinase: AK9.
Step 3: UTP <=> CTP. ATP + UTP + Ammonia <=> ADP + Orthophosphate + CTP (R00571, EC 6.3.4.2). Catalysed by CTP synthase: CTPS2 (110075441), CTPS1 (110088333). Alternatively: ATP + UTP + L-Glutamine + H2O <=> ADP + Orthophosphate + CTP + L-Glutamate (R00573, EC 6.3.4.2). Catalysed by CTP synthase: CTPS2, CTPS1.
Step 4: CTP <=> CDP. ATP + CDP <=> ADP + CTP (R00570, EC 2.7.4.6). Catalysed by nucleoside-diphosphate kinase: 110070570, NME7, NME3, NME4, 110090964, NME1; adenylate/nucleoside-diphosphate kinase: AK9.

[C1-unit interconversion, eukaryotes (module M00141, complete in this genome)]
Step 1: Tetrahydrofolate <=> 5,10-Methylenetetrahydrofolate. 5,10-Methylenetetrahydrofolate + Glycine + H2O <=> Tetrahydrofolate + L-Serine (R00945, EC 2.1.2.1). Catalysed by glycine hydroxymethyltransferase: SHMT2 (110070945), SHMT1 (110090795).
Step 2: 5,10-Methylenetetrahydrofolate <=> 5,10-Methenyltetrahydrofolate. 5,10-Methylenetetrahydrofolate + NADP+ <=> 5,10-Methenyltetrahydrofolate + NADPH (R01220, EC 1.5.1.5). Catalysed by methylenetetrahydrofolate dehydrogenase (NADP+) / methenyltetrahydrofolate cyclohydrolase / formyltetrahydrofolate synthetase: MTHFD1 (110082847). Alternatively: 5,10-Methylenetetrahydrofolate + NAD+ <=> 5,10-Methenyltetrahydrofolate + NADH (R01218, EC 1.5.1.15). Catalysed by methylenetetrahydrofolate dehydrogenase(NAD+) / 5,10-methenyltetrahydrofolate cyclohydrolase: MTHFD2 (110072089), MTHFD2L (110090462).
Step 3: 5,10-Methenyltetrahydrofolate <=> 10-Formyltetrahydrofolate. 5,10-Methenyltetrahydrofolate + H2O <=> 10-Formyltetrahydrofolate + H+ (R01655, EC 3.5.4.9). Catalysed by methylenetetrahydrofolate dehydrogenase (NADP+) / methenyltetrahydrofolate cyclohydrolase / formyltetrahydrofolate synthetase: MTHFD1; methylenetetrahydrofolate dehydrogenase(NAD+) / 5,10-methenyltetrahydrofolate cyclohydrolase: MTHFD2, MTHFD2L.
Step 4: 10-Formyltetrahydrofolate <=> Tetrahydrofolate. Tetrahydrofolate + Formate + ATP <=> ADP + Orthophosphate + 10-Formyltetrahydrofolate (R00943, EC 6.3.4.3). Catalysed by methylenetetrahydrofolate dehydrogenase (NADP+) / methenyltetrahydrofolate cyclohydrolase / formyltetrahydrofolate synthetase: MTHFD1; monofunctional C1-tetrahydrofolate synthase, mitochondrial: MTHFD1L (110082112).

[Catecholamine biosynthesis, tyrosine => dopamine => noradrenaline => adrenaline (module M00042, complete in this genome)]
Step 1: L-Tyrosine <=> 3,4-Dihydroxy-L-phenylalanine. L-Tyrosine + Oxygen <=> 3,4-Dihydroxy-L-phenylalanine + H2O (R00731, EC 1.14.18.1). Catalysed by tyrosinase: TYR (110088582). Alternatively: Tetrahydrobiopterin + L-Tyrosine + Oxygen <=> 3,4-Dihydroxy-L-phenylalanine + Dihydrobiopterin + H2O (R01815, EC 1.14.16.2). Catalysed by tyrosine 3-monooxygenase: TH (110076553), 110084772.
Step 2: 3,4-Dihydroxy-L-phenylalanine <=> Dopamine. 3,4-Dihydroxy-L-phenylalanine <=> Dopamine + CO2 (R02080, EC 4.1.1.28). Catalysed by aromatic-L-amino-acid/L-tryptophan decarboxylase: DDC (110085760).
Step 3: Dopamine <=> L-Noradrenaline. Dopamine + 2 Ascorbate + Oxygen <=> L-Noradrenaline + 2 Monodehydroascorbate + H2O (R02535, EC 1.14.17.1). Catalysed by dopamine beta-monooxygenase: DBH (110089291).
Step 4: L-Noradrenaline <=> L-Adrenaline. S-Adenosyl-L-methionine + L-Noradrenaline <=> S-Adenosyl-L-homocysteine + L-Adrenaline (R02533, EC 2.1.1.28). Catalysed by phenylethanolamine N-methyltransferase: PNMT (110082064).

[Sphingosine biosynthesis (module M00099, complete in this genome)]
Step 1: Palmitoyl-CoA <=> 3-Dehydrosphinganine. Palmitoyl-CoA + L-Serine <=> 3-Dehydrosphinganine + CoA + CO2 (R01281, EC 2.3.1.50). Catalysed by serine palmitoyltransferase: SPTLC2 (110079368), SPTLC1 (110081111), SPTLC3 (110090457).
Step 2: 3-Dehydrosphinganine <=> Sphinganine. Sphinganine + NADP+ <=> 3-Dehydrosphinganine + NADPH + H+ (R02978, EC 1.1.1.102). Catalysed by 3-dehydrosphinganine reductase: KDSR (110075421).
Step 3: Sphinganine <=> Dihydroceramide. Acyl-CoA + Sphinganine <=> CoA + Dihydroceramide (R06517, EC 2.3.1.291, 2.3.1.297, 2.3.1.298, 2.3.1.299). Catalysed by sphingoid base N-stearoyltransferase: CERS1 (110072532); sphingoid base N-palmitoyltransferase: CERS5 (110074286), CERS6 (110076893); very-long-chain ceramide synthase: CERS4 (110072464), CERS2 (110081442); very-long-chain ceramide synthase / ultra-long-chain ceramide synthase: CERS3 (110072978).
Step 4: Dihydroceramide <=> N-Acylsphingosine. Dihydroceramide + 2 Ferrocytochrome b5 + Oxygen + 2 H+ <=> N-Acylsphingosine + 2 Ferricytochrome b5 + 2 H2O (R06519, EC 1.14.19.17). Catalysed by sphingolipid 4-desaturase/C4-monooxygenase: DEGS2 (110070304), DEGS1 (110075366), 110075723.
Step 5: N-Acylsphingosine <=> Sphingosine. N-Acylsphingosine + H2O <=> Fatty acid + Sphingosine (R01494, EC 3.5.1.23). Catalysed by alkaline ceramidase: ACER1 (110072473), ACER2 (110077369); acid ceramidase: ASAH1 (110077885); neutral ceramidase: ASAH2 (110084120).

[N-glycan precursor trimming (module M00073, complete in this genome)]
Step 1: (Glc)3 (GlcNAc)2 (Man)9 (Asn)1 <=> (Glc)2 (GlcNAc)2 (Man)9 (Asn)1. H2O + G00009 <=> beta-D-Glucose + G00171 (R05979, EC 3.2.1.106). Catalysed by mannosyl-oligosaccharide glucosidase: MOGS (110079822).
Step 2: (Glc)2 (GlcNAc)2 (Man)9 (Asn)1 <=> (Glc)1 (GlcNAc)2 (Man)9 (Asn)1. H2O + G00171 <=> D-Glucose + G00010 (R05980, EC 3.2.1.207). Catalysed by mannosyl-oligosaccharide alpha-1,3-glucosidase: GANAB (110080979).
Step 3: (Glc)1 (GlcNAc)2 (Man)9 (Asn)1 <=> (GlcNAc)2 (Man)9 (Asn)1. H2O + G00010 <=> D-Glucose + G00011 (R05981, EC 3.2.1.207). Catalysed by mannosyl-oligosaccharide alpha-1,3-glucosidase: GANAB.
Step 4: (GlcNAc)2 (Man)9 (Asn)1 <=> (GlcNAc)2 (Man)8 (Asn)1. H2O + G00011 <=> D-Mannose + G10694 (R06722, EC 3.2.1.209). Catalysed by endoplasmic reticulum Man9GlcNAc2 1,2-alpha-mannosidase: MAN1B1 (110078803).
Step 5: (GlcNAc)2 (Man)8 (Asn)1 <=> (GlcNAc)2 (Man)5 (Asn)1. G10694 + 3 H2O <=> G00012 + 3 D-Mannose (R12479, EC 3.2.1.113). Catalysed by mannosyl-oligosaccharide alpha-1,2-mannosidase: MAN1A2 (110076944), MAN1A1 (110083601), MAN1C1 (110084141).

[Keratan sulfate degradation (module M00079, complete in this genome)]
Step 1: Keratan sulfate <=> (Gal)2 (GlcNAc)2 (S)3. Reaction R07805. No gene is listed for this step.
Step 2: (Gal)2 (GlcNAc)2 (S)3 <=> (Gal)2 (GlcNAc)2 (S)2. G01945 + H2O <=> G01977 + Sulfate (R07806, EC 3.1.6.4). Catalysed by N-acetylgalactosamine-6-sulfatase: GALNS (110076238).
Step 3: (Gal)2 (GlcNAc)2 (S)2 <=> (Gal)1 (GlcNAc)2 (S)2. G01977 + H2O <=> G13073 + D-Galactose (R07807, EC 3.2.1.23). Catalysed by beta-galactosidase: GLB1 (110070703).
Step 4: (Gal)1 (GlcNAc)2 (S)2 <=> (Gal)1 (GlcNAc)2 (S)1. G13073 + H2O <=> G13074 + Sulfate (R07808, EC 3.1.6.14). Catalysed by N-acetylglucosamine-6-sulfatase: 110072145, GNS.
Step 5: (Gal)1 (GlcNAc)2 (S)1 <=> (Gal)1 (GlcNAc)1 (S)1. G13074 + H2O <=> G01391 + N-Acetyl-D-glucosamine (R07809, EC 3.2.1.52). Catalysed by hexosaminidase: HEXA (110084382), HEXB (110084580).
Alternative to steps 4-5: (Gal)1 (GlcNAc)2 (S)2 <=> (Gal)1 (GlcNAc)1 (S)1. G13073 + H2O <=> G01391 + N-Acetyl-D-glucosamine 6-sulfate (R07810, EC 3.2.1.52). Catalysed by hexosaminidase: HEXA, HEXB.

[Molybdenum cofactor biosynthesis, GTP => molybdenum cofactor (module M00880, complete in this genome)]
Step 1: GTP <=> (8S)-3',8-Cyclo-7,8-dihydroguanosine 5'-triphosphate. GTP + S-Adenosyl-L-methionine + Reduced acceptor <=> (8S)-3',8-Cyclo-7,8-dihydroguanosine 5'-triphosphate + 5'-Deoxyadenosine + L-Methionine + Acceptor (R09394, EC 4.1.99.22). Catalysed by GTP 3',8-cyclase / cyclic pyranopterin monophosphate synthase: MOCS1 (110074655).
Step 2: (8S)-3',8-Cyclo-7,8-dihydroguanosine 5'-triphosphate <=> Precursor Z. (8S)-3',8-Cyclo-7,8-dihydroguanosine 5'-triphosphate + H2O <=> Precursor Z + Diphosphate (R11372, EC 4.6.1.17). Catalysed by GTP 3',8-cyclase / cyclic pyranopterin monophosphate synthase: MOCS1.
Step 3: Precursor Z <=> Molybdopterin. Precursor Z + 2 Thiocarboxy-[sulfur-carrier protein] <=> Molybdopterin + 2 Sulfur-carrier protein (R09395, EC 2.8.1.12). Catalysed by molybdopterin synthase catalytic subunit: 110073897.
Step 4: Molybdopterin <=> Adenylated molybdopterin. ATP + Molybdopterin <=> Diphosphate + Adenylated molybdopterin (R09726, EC 2.7.7.75). Catalysed by gephyrin: GPHN (110082477).
Step 5: Adenylated molybdopterin <=> Molybdoenzyme molybdenum cofactor. Adenylated molybdopterin + Molybdate <=> Molybdoenzyme molybdenum cofactor + AMP + H2O (R09735, EC 2.10.1.1). Catalysed by gephyrin: GPHN.

[Guanine ribonucleotide degradation, GMP => Urate (module M00959, complete in this genome)]
Step 1: GMP <=> Guanosine. GMP + H2O <=> Guanosine + Orthophosphate (R01227, EC 3.1.3.5). Catalysed by 5'-nucleotidase: NT5DC4, NT5C1B, 110076563, NT5C2, NT5C1A, NT5M; 5'-nucleotidase: NT5E.
Step 2: Guanosine <=> Guanine. Guanosine + Orthophosphate <=> Guanine + alpha-D-Ribose 1-phosphate (R02147, EC 2.4.2.1). Catalysed by purine-nucleoside phosphorylase: PNP, 110090826; purine-nucleoside/S-methyl-5'-thioadenosine phosphorylase / adenosine deaminase: LACC1.
Step 3: Guanine <=> Xanthine. Guanine + H2O <=> Xanthine + Ammonia (R01676, EC 3.5.4.3). Catalysed by guanine deaminase: GDA (110081708).
Step 4: Xanthine <=> Urate. Reaction R02103 (XDH), as in step 7 of module M00958. Alternatively: Reaction R02107 (XDH), as in step 7 of module M00958.

[Thyroid hormone biosynthesis, tyrosine => triiodothyronine/thyroxine (module M00043, complete in this genome)]
Step 1: L-Tyrosine <=> 3-Iodo-L-tyrosine. Hydroiodic acid + 3-Iodo-L-tyrosine <=> Iodine + L-Tyrosine (R03539, EC 1.11.1.8). Catalysed by thyroid peroxidase: TPO (110073409).
Step 2: 3-Iodo-L-tyrosine <=> 3,5-Diiodo-L-tyrosine. Hydroiodic acid + 3,5-Diiodo-L-tyrosine <=> 3-Iodo-L-tyrosine + Iodine (R03973, EC 1.11.1.8). Catalysed by thyroid peroxidase: TPO.
Step 3: 3,5-Diiodo-L-tyrosine <=> Triiodothyronine. 3-Iodo-L-tyrosine + 3,5-Diiodo-L-tyrosine + Hydrogen peroxide <=> Triiodothyronine + Dehydroalanine + 2 H2O (R03953, EC 1.11.1.8). Catalysed by thyroid peroxidase: TPO.
Step 4: From the product of step 2: 3,5-Diiodo-L-tyrosine <=> Thyroxine. 2 3,5-Diiodo-L-tyrosine + Hydrogen peroxide <=> Thyroxine + Dehydroalanine + 2 H2O (R03208, EC 1.11.1.8). Catalysed by thyroid peroxidase: TPO.

[Methionine degradation (module M00035, complete in this genome)]
Step 1: L-Methionine <=> S-Adenosyl-L-methionine. Reaction R00177 (110070311, MAT2A, MAT1A, MAT2B), as in step 1 of module M00034.
Step 2: S-Adenosyl-L-methionine <=> S-Adenosyl-L-homocysteine. S-Adenosyl-L-methionine + DNA cytosine <=> S-Adenosyl-L-homocysteine + 5-Methylcytosine in DNA (R04858, EC 2.1.1.37). Catalysed by DNA (cytosine-5)-methyltransferase 1: DNMT1 (110089202); DNA (cytosine-5)-methyltransferase 3: DNMT3A (110086977).
